AGORA2 Escherichia coli P0302293 2: Glycine, serine, alanine, and threonine metabolism
Organism: Escherichia coli P0302293 2
21 reactions and 26 genes.

1. Aminoacetone:Oxygen Oxidoreductase (Deaminating) (Flavin-Containing) (AACTOOR), EC 1.4.3.21, 1.4.3.4, 1.4.3.6
   ammonioacetone + H2O + O2 -> Hydrogen peroxide + methylglyoxal + Ammonium  (cytosol)
   Genes: ECP03022932_RS16550

2. aspartate kinase, irreversible (ASPKi)
   L-aspartate + ATP -> 4-Phospho-L-aspartate + ADP  (cytosol)
   Genes: 1116073.3.4429.peg or 1116073.3.4510.peg or 1116073.3.5003.peg

3. aspartate-semialdehyde dehydrogenase (ASAD), EC 1.2.1.11
   L-Aspartate 4-semialdehyde + NADP+ + phosphate <-> 4-Phospho-L-aspartate + H+ + NADPH  (cytosol)
   Genes: 1116073.3.2599_2.peg or 1116073.3.3855_2.peg

4. choline dehydrogenase (CHOLD), EC 1.1.1.-, 1.1.1.1
   Choline + NAD+ -> betaine aldehyde + H+ + NADH  (cytosol)
   Genes: ECP03022932_RS22195

5. betaine-aldehyde dehydrogenase (BETALDHx), EC 1.2.1.8
   betaine aldehyde + H2O + NAD+ -> glycine betaine + 2 H+ + NADH  (cytosol)
   Genes: ECP03022932_RS22190

6. betaine-aldehyde dehydrogenase (BETALDHy), EC 1.2.1.8
   betaine aldehyde + H2O + NADP+ -> glycine betaine + 2 H+ + NADPH  (cytosol)
   Genes: ECP03022932_RS22190

7. homoserine dehydrogenase (NADH) (HSDx), EC 1.1.1.3
   L-homoserine + NAD+ <-> L-Aspartate 4-semialdehyde + H+ + NADH  (cytosol)
   Genes: 1116073.3.4429_1.peg or 1116073.3.5003_1.peg

8. homoserine dehydrogenase (NADPH) (HSDy), EC 1.1.1.3
   L-homoserine + NADP+ <-> L-Aspartate 4-semialdehyde + H+ + NADPH  (cytosol)
   Genes: 1116073.3.4429.peg or 1116073.3.5003.peg

9. homoserine kinase (HSK), EC 2.7.1.39
   ATP + L-homoserine -> ADP + H+ + O-phosphonato-L-homoserine(2-)  (cytosol)
   Genes: 1116073.3.5004_6.peg

10. Threonine Synthase (THRS), EC 4.2.3.1
   H2O + O-phosphonato-L-homoserine(2-) -> phosphate + L-threonine  (cytosol)
   Genes: 1116073.3.5005.peg

11. Threonine aldolase (THRAi)
   L-threonine -> Acetaldehyde + Glycine  (cytosol)
   Genes: 1116073.3.949.peg

12. glycine-cleavage complex (GCCa), EC 1.4.4.2
   Glycine + H+ + Lipoylprotein -> S-Aminomethyldihydrolipoylprotein + CO2  (cytosol)
   Genes: ECP03022932_RS09065

13. glycine cleavage complex (GCCb), EC 2.1.2.10
   S-Aminomethyldihydrolipoylprotein + 5,6,7,8-Tetrahydrofolate -> Dihydrolipolprotein + 5,10-Methylenetetrahydrofolate + Ammonium  (cytosol)
   Genes: ECP03022932_RS09060 and ECP03022932_RS09055

14. glycine-cleavage complex (GCCc), EC 1.8.1.4
   Dihydrolipolprotein + NAD+ -> H+ + Lipoylprotein + NADH  (cytosol)
   Genes: ECP03022932_RS23335 or (ECP03022932_RS09065 and ECP03022932_RS09060) or unknown genes and ECP03022932_RS09060)

15. Glycine Hydroxymethyltransferase, Reversible (GHMT2r), EC 2.1.2.1
   L-serine + 5,6,7,8-Tetrahydrofolate <-> Glycine + H2O + 5,10-Methylenetetrahydrofolate  (cytosol)
   Genes: 1116073.3.2830.peg

16. glycine C-acetyltransferase (GLYAT), EC 2.3.1.29
   Acetyl-CoA + Glycine <-> L-2-amino-3-oxobutanoic acid + CoA  (cytosol)
   Genes: 1116073.3.3284_5.peg or 1116073.3.4096_4.peg

17. L-threonine dehydrogenase (THRD), EC 1.1.1.103
   NAD+ + L-threonine -> L-2-amino-3-oxobutanoic acid + H+ + NADH  (cytosol)
   Genes: 1116073.3.4095.peg

18. L-Threonine Deaminase (THRD_L), EC 4.3.1.19
   L-threonine -> 2-Oxobutanoate + Ammonium  (cytosol)
   Genes: 1116073.3.3551_2.peg or 1116073.3.4253_3.peg

19. Phosphoserine Transaminase (PSERT), EC 2.6.1.52
   3-phosphonatooxypyruvate(3-) + L-glutamate -> 2-Oxoglutarate + O-Phospho-L-serine  (cytosol)
   Genes: 1116073.3.987_2.peg

20. Phosphoserine Phosphatase (L-Serine) (PSP_L), EC 3.1.3.3
   H2O + O-Phospho-L-serine -> phosphate + L-serine  (cytosol)
   Genes: 1116073.3.4986_4.peg

21. d_Serine deaminase (SERD_D), EC 4.3.1.18
   D-serine -> Ammonium + Pyruvate  (cytosol)
   Genes: ECP03022932_RS11580

Genes: ECP03022932_RS16550, 1116073.3.2599_2.peg, 1116073.3.3855_2.peg, 1116073.3.4429.peg, 1116073.3.4510.peg, 1116073.3.5003.peg, ECP03022932_RS22190, ECP03022932_RS22195, ECP03022932_RS09065, ECP03022932_RS09060, ECP03022932_RS09055, ECP03022932_RS23335, 1116073.3.2830.peg, 1116073.3.3284_5.peg, 1116073.3.4096_4.peg, 1116073.3.4429_1.peg, 1116073.3.5003_1.peg, 1116073.3.5004_6.peg, 1116073.3.987_2.peg, 1116073.3.4986_4.peg, ECP03022932_RS11580, 1116073.3.949.peg, 1116073.3.4095.peg, 1116073.3.3551_2.peg, 1116073.3.4253_3.peg, 1116073.3.5005.peg